Fatty acid biosynthesis in an organism or community that the file does not name
Subsystem of newmethylococcus_new (xinlia/BuildGEM), a genome-scale metabolic model of an organism or community that the file does not name. It holds 61 reactions and 16 genes.

1. hexadecanoyl-[acp]:NADP+ trans-2-oxidoreductase
   NADP+ + Hexadecanoyl-[acp] ⇌ Hydron + Reduced nicotinamide adenine dinucleotide phosphate + trans-Hexadec-2-enoyl-[acp]  (cytoplasm)
   Genes: MCA1263

2. Phosphatidylglycerol Synthesis Reaction
   H2O + D-Glycerol 1-phosphate + 3-Hydroxy-2-oxopropyl phosphate + Cytidine triphosphate + 2 (9Z)-Hexadecenoicacid + Reduced nicotinamide adenine dinucleotide phosphate → Phosphoric acid + Diphosphoric acid + NADP+ + phosphatidyl glycerol with palmitoleic acid + Cytidylic acid  (cytoplasm)

3. Cardiolipin Syntheis Reaction
   2 phosphatidyl glycerol with palmitoleic acid → Glycerol + cardiolipin with palmitoleic acid  (cytoplasm)

4. Phosphatidylglycerol Synthesis Reaction
   H2O + D-Glycerol 1-phosphate + 3-Hydroxy-2-oxopropyl phosphate + Cytidine triphosphate + (9Z)-Hexadecenoicacid + Reduced nicotinamide adenine dinucleotide phosphate + Tetradecanoicacid → Phosphoric acid + Diphosphoric acid + NADP+ + Cytidylic acid + phosphatidyl glycerol with myristic and palmitoleic acid  (cytoplasm)

5. Cardiolipin Syntheis Reaction
   2 phosphatidyl glycerol with myristic and palmitoleic acid → Glycerol + cardiolipin with myristic and palmitoleic acid  (cytoplasm)

6. Phosphatidylglycerol Synthesis Reaction
   H2O + D-Glycerol 1-phosphate + 3-Hydroxy-2-oxopropyl phosphate + Cytidine triphosphate + (9Z)-Hexadecenoicacid + Reduced nicotinamide adenine dinucleotide phosphate + Hexadecanoicacid → Phosphoric acid + Diphosphoric acid + NADP+ + Cytidylic acid + phosphatidyl glycerol with palmitic acid and palmitoleic acid  (cytoplasm)

7. Cardiolipin Syntheis Reaction
   2 phosphatidyl glycerol with palmitic acid and palmitoleic acid → Glycerol + cardiolipin with palmitic acid and palmitoleic acid  (cytoplasm)

8. Phosphatidylethanol Synthesis Reaction
   3-Hydroxy-2-oxopropyl phosphate + Cytidine triphosphate + 2 (9Z)-Hexadecenoicacid + Reduced nicotinamide adenine dinucleotide phosphate + Serine → Diphosphoric acid + NADP+ + Cytidylic acid + CO2 + phosphatidyl ethanol amine with palmitoleic acid  (cytoplasm)

9. PhosphatidylCholine Synthesis Reaction
   phosphatidyl ethanol amine with palmitoleic acid + 3 S-Adenosyl-L-methionine → 3 S-Adenosylhomocysteine + phosphatidyl choline with palmitoleic acid  (cytoplasm)

10. Phosphatidylethanol Synthesis Reaction
   3-Hydroxy-2-oxopropyl phosphate + Cytidine triphosphate + (9Z)-Hexadecenoicacid + Reduced nicotinamide adenine dinucleotide phosphate + Tetradecanoicacid + Serine → Diphosphoric acid + NADP+ + Cytidylic acid + CO2 + phosphatidyl ethanol amine with myristic and palmitoleic acid  (cytoplasm)

11. PhosphatidylCholine Synthesis Reaction
   phosphatidyl ethanol amine with myristic and palmitoleic acid + 3 S-Adenosyl-L-methionine → 3 S-Adenosylhomocysteine + phosphatidyl choline with myristic and palmitoleic acid  (cytoplasm)

12. Phosphatidylethanol Synthesis Reaction
   3-Hydroxy-2-oxopropyl phosphate + Cytidine triphosphate + (9Z)-Hexadecenoicacid + Reduced nicotinamide adenine dinucleotide phosphate + Hexadecanoicacid + Serine → Diphosphoric acid + NADP+ + Cytidylic acid + CO2 + phosphatidyl ethanol amine with palmitic acid and palmitoleic acid  (cytoplasm)

13. PhosphatidylCholine Synthesis Reaction
   phosphatidyl ethanol amine with palmitic acid and palmitoleic acid + 3 S-Adenosyl-L-methionine → 3 S-Adenosylhomocysteine + phosphatidyl choline with palmitic acid and palmitoleic acid  (cytoplasm)

14. 3oxoacyl-acp reductase (c18:0), EC 1.1.1.100, 2.3.1.-
   Hydron + Reduced nicotinamide adenine dinucleotide phosphate + 3-Oxostearoyl-[acp] ⇌ NADP+ + (R)-3-Hydroxyoctadecanoyl-[acp]  (cytoplasm)
   Genes: MCA0927 or MCA2001

15. 3hydroxyacyl-acp dehydratase (c18:0), EC 2.3.1.-, 4.2.1.-
   (R)-3-Hydroxyoctadecanoyl-[acp] ⇌ H2O + (2E)-Octadecenoyl-[acp]  (cytoplasm)
   Genes: MCA2445

16. octadecanoyl-[acp]:NAD+ trans-2-oxidoreductase, EC 1.3.1.9, 1.3.1.-, 2.3.1.-
   Hydron + Reduced nicotinamide adenine dinucleotide + (2E)-Octadecenoyl-[acp] ⇌ NAD+ + Octadecanoyl-[acyl-carrierprotein]  (cytoplasm)
   Genes: MCA1263

17. Acyl-[acyl-carrier-protein],hydrogen-donor:oxygen oxidoreductase
   2 Hydron + Oxygen + 2 Reducedferredoxin + Octadecanoyl-[acyl-carrierprotein] ⇌ 2 H2O + 2 Oxidizedferredoxin + C01203  (cytoplasm)

18. Oleoyl-[acyl-carrier-protein] hydrolase
   H2O + C01203 ⇌ Acyl-carrier protein + (9Z)-Octadecenoicacid  (cytoplasm)

19. 3oxoacyl-acp synthase (c18:0), EC 2.3.1.41, 2.3.1.179, 2.3.1.-
   Malonyl-[acyl-carrierprotein] + Hexadecanoyl-[acp] ⇌ CO2 + Acyl-carrier protein + 3-Oxostearoyl-[acp]  (cytoplasm)
   Genes: MCA0924 or MCA2879 or MCA1999

20. Malonyl-CoA:[acyl-carrier-protein] S-malonyltransferase, EC 2.3.1.39, 2.3.1.-
   Acyl-carrier protein + Malonyl coenzyme A ⇌ CoA + Malonyl-[acyl-carrierprotein]  (cytoplasm)
   Genes: MCA2002

21. acetyl-CoA:malonyl-[acyl-carrier protein] C-acetyltransferase (decarboxylating), EC 2.3.1.180
   Acetyl coenzyme A + Malonyl-[acyl-carrierprotein] → CO2 + CoA + Acetoacetyl-[acp]  (cytoplasm)
   Genes: MCA2003

22. (3R)-3-Hydroxybutanoyl-[acyl-carrier protein]:NADP+ oxidoreductase, EC 1.1.1.100, 2.3.1.-
   NADP+ + (3R)-3-Hydroxybutanoyl-[acyl-carrierprotein] ⇌ Hydron + Reduced nicotinamide adenine dinucleotide phosphate + Acetoacetyl-[acp]  (cytoplasm)
   Genes: MCA0927 or MCA2001

23. tetradecanoyl-[acp]:NADP+ trans-2-oxidoreductase
   NADP+ + Tetradecanoyl-[acp] ⇌ Hydron + Reduced nicotinamide adenine dinucleotide phosphate + trans-Tetradec-2-enoyl-[acp]  (cytoplasm)
   Genes: MCA1263

24. (3R)-3-Hydroxydodecanoyl-[acyl-carrier-protein]:NADP+ oxidoreductase, EC 1.1.1.100, 2.3.1.-
   NADP+ + (R)-3-Hydroxydodecanoyl-[acp] ⇌ Hydron + Reduced nicotinamide adenine dinucleotide phosphate + 3-Oxododecanoyl-[acp]  (cytoplasm)
   Genes: MCA0927 or MCA2001

25. decanoyl-[acp]:NADP+ trans-2-oxidoreductase
   NADP+ + Decanoyl-[acp] ⇌ Hydron + Reduced nicotinamide adenine dinucleotide phosphate + trans-Dec-2-enoyl-[acp]  (cytoplasm)
   Genes: MCA1263

26. octanoyl-[acp]:NADP+ trans-2-oxidoreductase
   NADP+ + Octanoyl-[acyl-carrier protein] ⇌ Hydron + Reduced nicotinamide adenine dinucleotide phosphate + trans-Oct-2-enoyl-[acp]  (cytoplasm)
   Genes: MCA1263

27. hexanoyl-[acp]:NADP+ trans-2-oxidoreductase
   NADP+ + Hexanoyl-[acp] ⇌ Hydron + Reduced nicotinamide adenine dinucleotide phosphate + trans-Hex-2-enoyl-[acp]  (cytoplasm)
   Genes: MCA1263

28. (3R)-3-Hydroxyhexanoyl-[acyl-carrier-protein]:NADP+ oxidoreductase, EC 1.1.1.100, 2.3.1.-
   NADP+ + (R)-3-Hydroxyhexanoyl-[acp] ⇌ Hydron + Reduced nicotinamide adenine dinucleotide phosphate + 3-Oxohexanoyl-[acp]  (cytoplasm)
   Genes: MCA0927 or MCA2001

29. dodecanoyl-[acp]:NADP+ trans-2-oxidoreductase
   NADP+ + Dodecanoyl-[acyl-carrierprotein] ⇌ Hydron + Reduced nicotinamide adenine dinucleotide phosphate + trans-Dodec-2-enoyl-[acp]  (cytoplasm)
   Genes: MCA1263

30. (3R)-3-Hydroxytetradecanoyl-[acyl-carrier-protein]:NADP+ oxidoreductase, EC 1.1.1.100, 2.3.1.-
   NADP+ + beta-Hydroxymyristyl-[acyl-carrier protein]; ⇌ Hydron + Reduced nicotinamide adenine dinucleotide phosphate + 3-Oxotetradecanoyl-[acp]  (cytoplasm)
   Genes: MCA0927 or MCA2001

31. (3R)-3-Hydroxypalmitoyl-[acyl-carrier-protein]:NADP+ oxidoreductase, EC 1.1.1.100, 2.3.1.-
   NADP+ + (3R)-3-Hydroxypalmitoyl-[acyl-carrierprotein] ⇌ Hydron + Reduced nicotinamide adenine dinucleotide phosphate + 3-Oxohexadecanoyl-[acp]  (cytoplasm)
   Genes: MCA0927 or MCA2001

32. (3R)-3-Hydroxyoctanoyl-[acyl-carrier-protein]:NADP+ oxidoreductase, EC 1.1.1.100, 2.3.1.-
   NADP+ + (3R)-3-Hydroxyoctanoyl-[acyl-carrierprotein] ⇌ Hydron + Reduced nicotinamide adenine dinucleotide phosphate + 3-Oxooctanoyl-[acp]  (cytoplasm)
   Genes: MCA0927 or MCA2001

33. (3R)-3-Hydroxydecanoyl-[acyl-carrier-protein]:NADP+ oxidoreductase, EC 1.1.1.100, 2.3.1.-
   NADP+ + (3R)-3-Hydroxydecanoyl-[acyl-carrierprotein] ⇌ Reduced nicotinamide adenine dinucleotide phosphate + 3-Oxodecanoyl-[acp]  (cytoplasm)
   Genes: MCA0927 or MCA2001

34. butyryl-[acp]:NADP+ trans-2-oxidoreductase
   NADP+ + Butyryl-[acp] ⇌ Hydron + Reduced nicotinamide adenine dinucleotide phosphate + But-2-enoyl-[acyl-carrierprotein]  (cytoplasm)
   Genes: MCA1263

35. Fatty Acid Synthesis Reation
   Hydron + Hexadecanoicacid + Reduced nicotinamide adenine dinucleotide + Oxygen → 2 H2O + (9Z)-Hexadecenoicacid + NAD+  (cytoplasm)

36. hexadecanoyl-[acp]:NAD+ trans-2-oxidoreductase, EC 1.3.1.9, 2.3.1.-
   NAD+ + Hexadecanoyl-[acp] ⇌ Hydron + Reduced nicotinamide adenine dinucleotide + trans-Hexadec-2-enoyl-[acp]  (cytoplasm)
   Genes: MCA1263

37. tetradecanoyl-[acp]:NAD+ trans-2-oxidoreductase, EC 1.3.1.9, 2.3.1.-
   NAD+ + Tetradecanoyl-[acp] ⇌ Hydron + Reduced nicotinamide adenine dinucleotide + trans-Tetradec-2-enoyl-[acp]  (cytoplasm)
   Genes: MCA1263

38. decanoyl-[acp]:NAD+ trans-2-oxidoreductase, EC 1.3.1.9, 2.3.1.-
   NAD+ + Decanoyl-[acp] ⇌ Hydron + Reduced nicotinamide adenine dinucleotide + trans-Dec-2-enoyl-[acp]  (cytoplasm)
   Genes: MCA1263

39. octanoyl-[acp]:NAD+ trans-2-oxidoreductase, EC 1.3.1.9, 2.3.1.-
   NAD+ + Octanoyl-[acyl-carrier protein] ⇌ Hydron + Reduced nicotinamide adenine dinucleotide + trans-Oct-2-enoyl-[acp]  (cytoplasm)
   Genes: MCA1263

40. hexanoyl-[acp]:NAD+ trans-2-oxidoreductase, EC 1.3.1.9, 2.3.1.-
   NAD+ + Hexanoyl-[acp] ⇌ Hydron + Reduced nicotinamide adenine dinucleotide + trans-Hex-2-enoyl-[acp]  (cytoplasm)
   Genes: MCA1263

41. dodecanoyl-[acp]:NAD+ trans-2-oxidoreductase, EC 1.3.1.9, 2.3.1.-
   NAD+ + Dodecanoyl-[acyl-carrierprotein] ⇌ Hydron + Reduced nicotinamide adenine dinucleotide + trans-Dodec-2-enoyl-[acp]  (cytoplasm)
   Genes: MCA1263

42. butyryl-[acp]:NAD+ trans-2-oxidoreductase, EC 1.3.1.9, 2.3.1.-
   NAD+ + Butyryl-[acp] ⇌ Hydron + Reduced nicotinamide adenine dinucleotide + But-2-enoyl-[acyl-carrierprotein]  (cytoplasm)
   Genes: MCA1263

43. (3R)-3-Hydroxybutanoyl-[acyl-carrier-protein] hydro-lyase, EC 2.3.1.-, 4.2.1.59
   (3R)-3-Hydroxybutanoyl-[acyl-carrierprotein] ⇌ H2O + But-2-enoyl-[acyl-carrierprotein]  (cytoplasm)
   Genes: MCA2878 or MCA2445

44. (3R)-3-Hydroxybutanoyl-[acyl-carrier-protein] hydro-lyase, EC 2.3.1.-, 4.2.1.59
   (R)-3-Hydroxydodecanoyl-[acp] ⇌ H2O + trans-Dodec-2-enoyl-[acp]  (cytoplasm)
   Genes: MCA2878 or MCA2445

45. (3R)-3-Hydroxybutanoyl-[acyl-carrier-protein] hydro-lyase, EC 2.3.1.-, 4.2.1.59
   (R)-3-Hydroxyhexanoyl-[acp] ⇌ H2O + trans-Hex-2-enoyl-[acp]  (cytoplasm)
   Genes: MCA2878 or MCA2445

46. (3R)-3-Hydroxybutanoyl-[acyl-carrier-protein] hydro-lyase;, EC 2.3.1.-, 4.2.1.59
   (3R)-3-Hydroxyoctanoyl-[acyl-carrierprotein] ⇌ H2O + trans-Oct-2-enoyl-[acp]  (cytoplasm)
   Genes: MCA2878 or MCA2445

47. decenoyl-[acyl-carrier-protein] Delta2-trans-Delta3-cis-isomerase, EC 5.3.3.14
   trans-Dec-2-enoyl-[acp] ⇌ cis-Dec-3-enoyl-[acp]  (cytoplasm)
   Genes: MCA2878

48. (3R)-3-Hydroxybutanoyl-[acyl-carrier-protein] hydro-lyase, EC 2.3.1.-, 4.2.1.59
   (3R)-3-Hydroxydecanoyl-[acyl-carrierprotein] ⇌ H2O + trans-Dec-2-enoyl-[acp]  (cytoplasm)
   Genes: MCA2878 or MCA2445

49. (3R)-3-Hydroxypalmitoyl-[acyl-carrier-protein] hydro-lyase, EC 2.3.1.-, 4.2.1.59
   beta-Hydroxymyristyl-[acyl-carrier protein]; ⇌ H2O + trans-Tetradec-2-enoyl-[acp]  (cytoplasm)
   Genes: MCA2878 or MCA2445

50. (3R)-3-hydroxypalmitoyl-[acyl-carrier-protein] hydro-lyase, EC 2.3.1.-, 4.2.1.59
   (3R)-3-Hydroxypalmitoyl-[acyl-carrierprotein] ⇌ H2O + trans-Hexadec-2-enoyl-[acp]  (cytoplasm)
   Genes: MCA2878 or MCA2445

51. Tetradecanoyl-[acyl-carrier protein]:malonyl-[acyl-carrier-protein] C-acyltransferase (decarboxylating), EC 2.3.1.41, 2.3.1.179
   Malonyl-[acyl-carrierprotein] + Tetradecanoyl-[acp] → CO2 + Acyl-carrier protein + 3-Oxohexadecanoyl-[acp]  (cytoplasm)
   Genes: MCA0924 or MCA2879 or MCA1999

52. fatty-acyl-ACP hydrolase
   H2O + Tetradecanoyl-[acp] ⇌ Tetradecanoicacid + Acyl-carrier protein  (cytoplasm)

53. Decanoyl-[acyl-carrier protein]:malonyl-[acyl-carrier-protein] C-acyltransferase (decarboxylating), EC 2.3.1.41, 2.3.1.179
   Malonyl-[acyl-carrierprotein] + Decanoyl-[acp] → CO2 + Acyl-carrier protein + 3-Oxododecanoyl-[acp]  (cytoplasm)
   Genes: MCA0924 or MCA2879 or MCA1999

54. Octanoyl-[acyl-carrier protein]:malonyl-[acyl-carrier-protein] C-acyltransferase (decarboxylating), EC 2.3.1.41, 2.3.1.179
   Malonyl-[acyl-carrierprotein] + Octanoyl-[acyl-carrier protein] → CO2 + Acyl-carrier protein + 3-Oxodecanoyl-[acp]  (cytoplasm)
   Genes: MCA0924 or MCA2879 or MCA1999

55. hexanoyl-[acyl-carrier protein]:malonyl-[acyl-carrier-protein] C-acyltransferase (decarboxylating), EC 2.3.1.41, 2.3.1.179
   Malonyl-[acyl-carrierprotein] + Hexanoyl-[acp] → CO2 + Acyl-carrier protein + 3-Oxooctanoyl-[acp]  (cytoplasm)
   Genes: MCA0924 or MCA2879 or MCA1999

56. butyryl-[acyl-carrier protein]:malonyl-[acyl-carrier-protein] C-acyltransferase (decarboxylating), EC 2.3.1.41, 2.3.1.179
   Malonyl-[acyl-carrierprotein] + Butyryl-[acp] → CO2 + Acyl-carrier protein + 3-Oxohexanoyl-[acp]  (cytoplasm)
   Genes: MCA0924 or MCA2879 or MCA1999

57. dodecanoyl-[acyl-carrier-protein]:malonyl-[acyl-carrier-protein] C-acyltransferase (decarboxylating), EC 2.3.1.41, 2.3.1.179
   Malonyl-[acyl-carrierprotein] + Dodecanoyl-[acyl-carrierprotein] → CO2 + Acyl-carrier protein + 3-Oxotetradecanoyl-[acp]  (cytoplasm)
   Genes: MCA0924 or MCA2879 or MCA1999

58. Acyl-[acyl-carrier-protein]:malonyl-[acyl-carrier-protein] C-acyltransferase (decarboxylating), EC 2.3.1.41, 2.3.1.179
   Malonyl-[acyl-carrierprotein] + Acetyl-[acyl-carrierprotein] → CO2 + Acetoacetyl-[acp] + Acyl-carrier protein  (cytoplasm)
   Genes: MCA0924 or MCA2879 or MCA1999

59. hexadecanoyl-[acyl-carrier protein] hydrolase
   H2O + Hexadecanoyl-[acp] → Hexadecanoicacid + Acyl-carrier protein  (cytoplasm)

60. Palmitate:CoA ligase (AMP-forming), EC 6.2.1.3
   Hexadecanoicacid + ATP + CoA → Diphosphoric acid + Adenosine 5'-monophosphate + Palmitoyl-CoA  (cytoplasm)
   Genes: MCA1006 or MCA1569

61. acetyl-CoA:carbon-dioxide ligase (ADP-forming), EC 6.4.1.2
   ATP + Acetyl coenzyme A + Bicarbonate → Adenosine 5'-diphosphate + Phosphoric acid + Malonyl coenzyme A  (cytoplasm)
   Genes: MCA1045 and MCA1046 and MCA1804 and MCA2493